Pathway: Cyanoamino acid metabolism - Actinoplanes sp. L3-i22
KEGG pathway actl00460
Organism: Actinoplanes sp. L3-i22 (Prokaryotes > Bacteria > Actinomycetota > Actinoplanes)
Derived from the reference map by orthology, which does not show that the pathway is active here.
Only part of this genome's gene assignments is listed here.
Class: Metabolism > Metabolism of other amino acids

Reactions:
- L-Asparagine => L-Aspartate. L-Asparagine + H2O <=> L-Aspartate + Ammonia (R00485, EC 3.5.1.1). Catalysed by L-asparaginase: ansA (L3i22_061460).
- 3-Cyano-L-alanine => gamma-Glutamyl-beta-cyanoalanine. 3-Cyano-L-alanine + L-Glutamate <=> gamma-Glutamyl-beta-cyanoalanine + H2O (R03970, EC 2.3.2.2). Catalysed by gamma-glutamyltranspeptidase / glutathione hydrolase: L3i22_005760, ggt (L3i22_052980), ggt (L3i22_089210).
- 3-Aminopropiononitrile => gamma-Glutamyl-beta-aminopropiononitrile. 3-Aminopropiononitrile + L-Glutamate <=> gamma-Glutamyl-beta-aminopropiononitrile + H2O (R03971, EC 2.3.2.2). Catalysed by gamma-glutamyltranspeptidase / glutathione hydrolase: L3i22_005760, ggt.
- Dhurrin => (S)-4-Hydroxymandelonitrile. Dhurrin + H2O <=> (S)-4-Hydroxymandelonitrile + beta-D-Glucose (R10035, EC 3.2.1.21). Catalysed by beta-glucosidase: L3i22_011010, L3i22_013200, L3i22_016320, L3i22_019380, L3i22_026520, L3i22_040750, bglX (L3i22_086990); beta-glucosidase: L3i22_003270, L3i22_029180, bglB (L3i22_058470), bglB (L3i22_089640), L3i22_102720.
- Glycine <=> L-Serine. 5,10-Methylenetetrahydrofolate + Glycine + H2O <=> Tetrahydrofolate + L-Serine (R00945, EC 2.1.2.1). Catalysed by glycine hydroxymethyltransferase: glyA (L3i22_004070), glyA (L3i22_097790).
- Prunasin => Mandelonitrile. Prunasin + H2O <=> Mandelonitrile + D-Glucose (R02558, EC 3.2.1.21). Catalysed by beta-glucosidase: L3i22_011010, L3i22_013200, L3i22_016320, L3i22_019380, L3i22_026520, L3i22_040750, bglX; beta-glucosidase: L3i22_003270, L3i22_029180, bglB, L3i22_102720.
- Amygdalin => Prunasin. Prunasin + D-Glucose <=> Amygdalin + H2O (R02985, EC 3.2.1.21). Catalysed by beta-glucosidase: L3i22_011010, L3i22_013200, L3i22_016320, L3i22_019380, L3i22_026520, L3i22_040750, bglX; beta-glucosidase: L3i22_003270, L3i22_029180, bglB, L3i22_102720.
- Lotaustralin => (2R)-2-Hydroxy-2-methylbutanenitrile. Lotaustralin + H2O <=> (2R)-2-Hydroxy-2-methylbutanenitrile + beta-D-Glucose (R10039, EC 3.2.1.21). Catalysed by beta-glucosidase: L3i22_011010, L3i22_013200, L3i22_016320, L3i22_019380, L3i22_026520, L3i22_040750, bglX; beta-glucosidase: L3i22_003270, L3i22_029180, bglB, L3i22_102720.
- Linamarin => Acetone cyanohydrin. Linamarin + H2O <=> Acetone cyanohydrin + beta-D-Glucose (R10040, EC 3.2.1.21). Catalysed by beta-glucosidase: L3i22_011010, L3i22_013200, L3i22_016320, L3i22_019380, L3i22_026520, L3i22_040750, bglX; beta-glucosidase: L3i22_003270, L3i22_029180, bglB, L3i22_102720.
